Estrogen metabolism in Homo sapiens (part 4 of 8)
Subsystem of ecModel_batch (SysBioChalmers/EnzymeConstrained_humanModels), a genome-scale metabolic model of Homo sapiens. It holds 1533 reactions and 81 genes.

617. (No16)
   2.1786e-05 prot_P24462 [extracellular] + pmet_HMR_2043 [endoplasmic reticulum] → 2-hydroxyestradiol-17beta [endoplasmic reticulum] + H2O [endoplasmic reticulum] + NADP+ [endoplasmic reticulum]
   Genes: CYP3A7

618. (No17)
   1.177e-05 prot_P33261 [extracellular] + pmet_HMR_2043 [endoplasmic reticulum] → 2-hydroxyestradiol-17beta [endoplasmic reticulum] + H2O [endoplasmic reticulum] + NADP+ [endoplasmic reticulum]
   Genes: CYP2C19

619. (No18)
   2.1786e-05 prot_Q96SQ9 [extracellular] + pmet_HMR_2043 [endoplasmic reticulum] → 2-hydroxyestradiol-17beta [endoplasmic reticulum] + H2O [endoplasmic reticulum] + NADP+ [endoplasmic reticulum]
   Genes: CYP2S1

620. (No19)
   0.0006065 prot_Q9HBI6 [extracellular] + pmet_HMR_2043 [endoplasmic reticulum] → 2-hydroxyestradiol-17beta [endoplasmic reticulum] + H2O [endoplasmic reticulum] + NADP+ [endoplasmic reticulum]
   Genes: CYP4F11

621. (No20)
   2.1786e-05 prot_Q86W10 [extracellular] + pmet_HMR_2043 [endoplasmic reticulum] → 2-hydroxyestradiol-17beta [endoplasmic reticulum] + H2O [endoplasmic reticulum] + NADP+ [endoplasmic reticulum]
   Genes: CYP4Z1

622. (No21)
   2.1786e-05 prot_Q9HCS2 [extracellular] + pmet_HMR_2043 [endoplasmic reticulum] → 2-hydroxyestradiol-17beta [endoplasmic reticulum] + H2O [endoplasmic reticulum] + NADP+ [endoplasmic reticulum]
   Genes: CYP4F12

623. (No22)
   2.1786e-05 prot_Q8N118 [extracellular] + pmet_HMR_2043 [endoplasmic reticulum] → 2-hydroxyestradiol-17beta [endoplasmic reticulum] + H2O [endoplasmic reticulum] + NADP+ [endoplasmic reticulum]
   Genes: CYP4X1

624. (No23)
   2.1786e-05 prot_P98187 [extracellular] + pmet_HMR_2043 [endoplasmic reticulum] → 2-hydroxyestradiol-17beta [endoplasmic reticulum] + H2O [endoplasmic reticulum] + NADP+ [endoplasmic reticulum]
   Genes: CYP4F8

625. (No24)
   1.177e-05 prot_P20813 [extracellular] + pmet_HMR_2043 [endoplasmic reticulum] → 2-hydroxyestradiol-17beta [endoplasmic reticulum] + H2O [endoplasmic reticulum] + NADP+ [endoplasmic reticulum]
   Genes: CYP2B6

626. (No25)
   2.1786e-05 prot_P24903 [extracellular] + pmet_HMR_2043 [endoplasmic reticulum] → 2-hydroxyestradiol-17beta [endoplasmic reticulum] + H2O [endoplasmic reticulum] + NADP+ [endoplasmic reticulum]
   Genes: CYP2F1

627. (No26)
   2.1786e-05 prot_Q16696 [extracellular] + pmet_HMR_2043 [endoplasmic reticulum] → 2-hydroxyestradiol-17beta [endoplasmic reticulum] + H2O [endoplasmic reticulum] + NADP+ [endoplasmic reticulum]
   Genes: CYP2A13

628. (No27)
   2.1786e-05 prot_P20853 [extracellular] + pmet_HMR_2043 [endoplasmic reticulum] → 2-hydroxyestradiol-17beta [endoplasmic reticulum] + H2O [endoplasmic reticulum] + NADP+ [endoplasmic reticulum]
   Genes: CYP2A7

629. (No28)
   1.177e-05 prot_P11509 [extracellular] + pmet_HMR_2043 [endoplasmic reticulum] → 2-hydroxyestradiol-17beta [endoplasmic reticulum] + H2O [endoplasmic reticulum] + NADP+ [endoplasmic reticulum]
   Genes: CYP2A6

630. (No1)
   estradiol-17beta [endoplasmic reticulum] + H+ [endoplasmic reticulum] + NADPH [endoplasmic reticulum] + O2 [endoplasmic reticulum] + 2.1786e-05 prot_P08684 [extracellular] → 4-hydroxy-17beta-estradiol [endoplasmic reticulum] + H2O [endoplasmic reticulum] + NADP+ [endoplasmic reticulum]
   Genes: CYP3A4

631. (No1)
   estrone [lysosome] + H+ [lysosome] + NADPH [lysosome] + O2 [lysosome] + 2.1786e-05 prot_P08684 [extracellular] → 4-hydroxyestrone [lysosome] + H2O [lysosome] + NADP+ [lysosome]
   Genes: CYP3A4

632. (arm)
   4-hydroxyestrone + H2O2 → pmet_HMR_2077  (lysosome)
   Genes: MPO or TPO or PRDX6 or EPX or LPO or ENSG00000277603

633. (No1)
   8.6806e-07 prot_P05164 [extracellular] + pmet_HMR_2077 [lysosome] → estrone-3,4-semiquinone [lysosome] + 2 H+ [lysosome] + H2O [lysosome]
   Genes: MPO

634. (reversible) (arm)
   estrone-3,4-semiquinone + 2 H+ + H2O → pmet_HMR_2077_REV  (lysosome)
   Genes: MPO or TPO or PRDX6 or EPX or LPO or ENSG00000277603

635. (reversible) (No1)
   8.6806e-07 prot_P05164 [extracellular] + pmet_HMR_2077_REV [lysosome] → 4-hydroxyestrone [lysosome] + H2O2 [lysosome]
   Genes: MPO

636. (reversible) (No2)
   8.0283e-06 prot_P07202 [extracellular] + pmet_HMR_2077_REV [lysosome] → 4-hydroxyestrone [lysosome] + H2O2 [lysosome]
   Genes: TPO

637. (reversible) (No3)
   1.3275e-08 prot_P30041 [extracellular] + pmet_HMR_2077_REV [lysosome] → 4-hydroxyestrone [lysosome] + H2O2 [lysosome]
   Genes: PRDX6

638. (reversible) (No4)
   2.0425e-05 prot_P11678 [extracellular] + pmet_HMR_2077_REV [lysosome] → 4-hydroxyestrone [lysosome] + H2O2 [lysosome]
   Genes: EPX

639. (reversible) (No5)
   2.0425e-05 prot_P22079 [extracellular] + pmet_HMR_2077_REV [lysosome] → 4-hydroxyestrone [lysosome] + H2O2 [lysosome]
   Genes: LPO

640. (No2)
   8.0283e-06 prot_P07202 [extracellular] + pmet_HMR_2077 [lysosome] → estrone-3,4-semiquinone [lysosome] + 2 H+ [lysosome] + H2O [lysosome]
   Genes: TPO

641. (No3)
   2.9026e-07 prot_P30041 [extracellular] + pmet_HMR_2077 [lysosome] → estrone-3,4-semiquinone [lysosome] + 2 H+ [lysosome] + H2O [lysosome]
   Genes: PRDX6

642. (No4)
   4.5314e-05 prot_P11678 [extracellular] + pmet_HMR_2077 [lysosome] → estrone-3,4-semiquinone [lysosome] + 2 H+ [lysosome] + H2O [lysosome]
   Genes: EPX

643. (No5)
   4.5314e-05 prot_P22079 [extracellular] + pmet_HMR_2077 [lysosome] → estrone-3,4-semiquinone [lysosome] + 2 H+ [lysosome] + H2O [lysosome]
   Genes: LPO

644. (No1)
   estrone [endoplasmic reticulum] + H+ [endoplasmic reticulum] + NADPH [endoplasmic reticulum] + O2 [endoplasmic reticulum] + 2.1786e-05 prot_P08684 [extracellular] → 4-hydroxyestrone [endoplasmic reticulum] + H2O [endoplasmic reticulum] + NADP+ [endoplasmic reticulum]
   Genes: CYP3A4

645. (arm)
   4-hydroxyestrone + H2O2 → pmet_HMR_2078  (endoplasmic reticulum)
   Genes: MPO or TPO or PRDX6 or EPX or LPO or ENSG00000277603

646. (No1)
   8.6806e-07 prot_P05164 [extracellular] + pmet_HMR_2078 [endoplasmic reticulum] → estrone-3,4-semiquinone [endoplasmic reticulum] + 2 H+ [endoplasmic reticulum] + H2O [endoplasmic reticulum]
   Genes: MPO

647. (reversible) (arm)
   estrone-3,4-semiquinone + 2 H+ + H2O → pmet_HMR_2078_REV  (endoplasmic reticulum)
   Genes: MPO or TPO or PRDX6 or EPX or LPO or ENSG00000277603

648. (reversible) (No1)
   8.6806e-07 prot_P05164 [extracellular] + pmet_HMR_2078_REV [endoplasmic reticulum] → 4-hydroxyestrone [endoplasmic reticulum] + H2O2 [endoplasmic reticulum]
   Genes: MPO

649. (reversible) (No2)
   8.0283e-06 prot_P07202 [extracellular] + pmet_HMR_2078_REV [endoplasmic reticulum] → 4-hydroxyestrone [endoplasmic reticulum] + H2O2 [endoplasmic reticulum]
   Genes: TPO

650. (reversible) (No3)
   1.3275e-08 prot_P30041 [extracellular] + pmet_HMR_2078_REV [endoplasmic reticulum] → 4-hydroxyestrone [endoplasmic reticulum] + H2O2 [endoplasmic reticulum]
   Genes: PRDX6

651. (reversible) (No4)
   2.0425e-05 prot_P11678 [extracellular] + pmet_HMR_2078_REV [endoplasmic reticulum] → 4-hydroxyestrone [endoplasmic reticulum] + H2O2 [endoplasmic reticulum]
   Genes: EPX

652. (reversible) (No5)
   2.0425e-05 prot_P22079 [extracellular] + pmet_HMR_2078_REV [endoplasmic reticulum] → 4-hydroxyestrone [endoplasmic reticulum] + H2O2 [endoplasmic reticulum]
   Genes: LPO

653. (No2)
   8.0283e-06 prot_P07202 [extracellular] + pmet_HMR_2078 [endoplasmic reticulum] → estrone-3,4-semiquinone [endoplasmic reticulum] + 2 H+ [endoplasmic reticulum] + H2O [endoplasmic reticulum]
   Genes: TPO

654. (No3)
   2.9026e-07 prot_P30041 [extracellular] + pmet_HMR_2078 [endoplasmic reticulum] → estrone-3,4-semiquinone [endoplasmic reticulum] + 2 H+ [endoplasmic reticulum] + H2O [endoplasmic reticulum]
   Genes: PRDX6

655. (No4)
   4.5314e-05 prot_P11678 [extracellular] + pmet_HMR_2078 [endoplasmic reticulum] → estrone-3,4-semiquinone [endoplasmic reticulum] + 2 H+ [endoplasmic reticulum] + H2O [endoplasmic reticulum]
   Genes: EPX

656. (No5)
   4.5314e-05 prot_P22079 [extracellular] + pmet_HMR_2078 [endoplasmic reticulum] → estrone-3,4-semiquinone [endoplasmic reticulum] + 2 H+ [endoplasmic reticulum] + H2O [endoplasmic reticulum]
   Genes: LPO

657. (arm)
   estrone + H+ + NADPH + O2 → pmet_HMR_2054  (endoplasmic reticulum)
   Genes: CYP3A43 or CYP2D6 or CYP3A5 or CYP2C18 or CYP2E1 or CYP2J2 or CYP19A1 or CYP1B1 or CYP2C9 or CYP2C8 or CYP1A1 or CYP1A2 or CYP4B1 or CYP2U1 or CYP3A4 or CYP3A7 or CYP2C19 or CYP2S1 or CYP4F11 or CYP4Z1 or CYP4F12 or CYP4X1 or CYP4F8 or CYP2B6 or CYP2F1 or CYP2A13 or CYP2A7 or CYP2A6

658. (No1)
   2.1786e-05 prot_Q9HB55 [extracellular] + pmet_HMR_2054 [endoplasmic reticulum] → 16alpha-hydroxyestrone [endoplasmic reticulum] + H2O [endoplasmic reticulum] + NADP+ [endoplasmic reticulum]
   Genes: CYP3A43

659. (No2)
   2.1786e-05 prot_P10635 [extracellular] + pmet_HMR_2054 [endoplasmic reticulum] → 16alpha-hydroxyestrone [endoplasmic reticulum] + H2O [endoplasmic reticulum] + NADP+ [endoplasmic reticulum]
   Genes: CYP2D6

660. (No3)
   2.1786e-05 prot_P20815 [extracellular] + pmet_HMR_2054 [endoplasmic reticulum] → 16alpha-hydroxyestrone [endoplasmic reticulum] + H2O [endoplasmic reticulum] + NADP+ [endoplasmic reticulum]
   Genes: CYP3A5

661. (No4)
   2.1786e-05 prot_P33260 [extracellular] + pmet_HMR_2054 [endoplasmic reticulum] → 16alpha-hydroxyestrone [endoplasmic reticulum] + H2O [endoplasmic reticulum] + NADP+ [endoplasmic reticulum]
   Genes: CYP2C18

662. (No5)
   1.177e-05 prot_P05181 [extracellular] + pmet_HMR_2054 [endoplasmic reticulum] → 16alpha-hydroxyestrone [endoplasmic reticulum] + H2O [endoplasmic reticulum] + NADP+ [endoplasmic reticulum]
   Genes: CYP2E1

663. (No6)
   2.1786e-05 prot_P51589 [extracellular] + pmet_HMR_2054 [endoplasmic reticulum] → 16alpha-hydroxyestrone [endoplasmic reticulum] + H2O [endoplasmic reticulum] + NADP+ [endoplasmic reticulum]
   Genes: CYP2J2

664. (No7)
   5.3163e-06 prot_P11511 [extracellular] + pmet_HMR_2054 [endoplasmic reticulum] → 16alpha-hydroxyestrone [endoplasmic reticulum] + H2O [endoplasmic reticulum] + NADP+ [endoplasmic reticulum]
   Genes: CYP19A1

665. (No8)
   2.1786e-05 prot_Q16678 [extracellular] + pmet_HMR_2054 [endoplasmic reticulum] → 16alpha-hydroxyestrone [endoplasmic reticulum] + H2O [endoplasmic reticulum] + NADP+ [endoplasmic reticulum]
   Genes: CYP1B1

666. (No9)
   1.177e-05 prot_P11712 [extracellular] + pmet_HMR_2054 [endoplasmic reticulum] → 16alpha-hydroxyestrone [endoplasmic reticulum] + H2O [endoplasmic reticulum] + NADP+ [endoplasmic reticulum]
   Genes: CYP2C9

667. (No10)
   2.1786e-05 prot_P10632 [extracellular] + pmet_HMR_2054 [endoplasmic reticulum] → 16alpha-hydroxyestrone [endoplasmic reticulum] + H2O [endoplasmic reticulum] + NADP+ [endoplasmic reticulum]
   Genes: CYP2C8

668. (No11)
   2.1786e-05 prot_P04798 [extracellular] + pmet_HMR_2054 [endoplasmic reticulum] → 16alpha-hydroxyestrone [endoplasmic reticulum] + H2O [endoplasmic reticulum] + NADP+ [endoplasmic reticulum]
   Genes: CYP1A1

669. (No12)
   2.1786e-05 prot_P05177 [extracellular] + pmet_HMR_2054 [endoplasmic reticulum] → 16alpha-hydroxyestrone [endoplasmic reticulum] + H2O [endoplasmic reticulum] + NADP+ [endoplasmic reticulum]
   Genes: CYP1A2

670. (No13)
   2.1786e-05 prot_P13584 [extracellular] + pmet_HMR_2054 [endoplasmic reticulum] → 16alpha-hydroxyestrone [endoplasmic reticulum] + H2O [endoplasmic reticulum] + NADP+ [endoplasmic reticulum]
   Genes: CYP4B1

671. (No14)
   2.1786e-05 prot_Q7Z449 [extracellular] + pmet_HMR_2054 [endoplasmic reticulum] → 16alpha-hydroxyestrone [endoplasmic reticulum] + H2O [endoplasmic reticulum] + NADP+ [endoplasmic reticulum]
   Genes: CYP2U1

672. (No15)
   2.1786e-05 prot_P08684 [extracellular] + pmet_HMR_2054 [endoplasmic reticulum] → 16alpha-hydroxyestrone [endoplasmic reticulum] + H2O [endoplasmic reticulum] + NADP+ [endoplasmic reticulum]
   Genes: CYP3A4

673. (No16)
   2.1786e-05 prot_P24462 [extracellular] + pmet_HMR_2054 [endoplasmic reticulum] → 16alpha-hydroxyestrone [endoplasmic reticulum] + H2O [endoplasmic reticulum] + NADP+ [endoplasmic reticulum]
   Genes: CYP3A7

674. (No17)
   1.177e-05 prot_P33261 [extracellular] + pmet_HMR_2054 [endoplasmic reticulum] → 16alpha-hydroxyestrone [endoplasmic reticulum] + H2O [endoplasmic reticulum] + NADP+ [endoplasmic reticulum]
   Genes: CYP2C19

675. (No18)
   2.1786e-05 prot_Q96SQ9 [extracellular] + pmet_HMR_2054 [endoplasmic reticulum] → 16alpha-hydroxyestrone [endoplasmic reticulum] + H2O [endoplasmic reticulum] + NADP+ [endoplasmic reticulum]
   Genes: CYP2S1

676. (No19)
   0.0006065 prot_Q9HBI6 [extracellular] + pmet_HMR_2054 [endoplasmic reticulum] → 16alpha-hydroxyestrone [endoplasmic reticulum] + H2O [endoplasmic reticulum] + NADP+ [endoplasmic reticulum]
   Genes: CYP4F11

677. (No20)
   2.1786e-05 prot_Q86W10 [extracellular] + pmet_HMR_2054 [endoplasmic reticulum] → 16alpha-hydroxyestrone [endoplasmic reticulum] + H2O [endoplasmic reticulum] + NADP+ [endoplasmic reticulum]
   Genes: CYP4Z1

678. (No21)
   2.1786e-05 prot_Q9HCS2 [extracellular] + pmet_HMR_2054 [endoplasmic reticulum] → 16alpha-hydroxyestrone [endoplasmic reticulum] + H2O [endoplasmic reticulum] + NADP+ [endoplasmic reticulum]
   Genes: CYP4F12

679. (No22)
   2.1786e-05 prot_Q8N118 [extracellular] + pmet_HMR_2054 [endoplasmic reticulum] → 16alpha-hydroxyestrone [endoplasmic reticulum] + H2O [endoplasmic reticulum] + NADP+ [endoplasmic reticulum]
   Genes: CYP4X1

680. (No23)
   2.1786e-05 prot_P98187 [extracellular] + pmet_HMR_2054 [endoplasmic reticulum] → 16alpha-hydroxyestrone [endoplasmic reticulum] + H2O [endoplasmic reticulum] + NADP+ [endoplasmic reticulum]
   Genes: CYP4F8

681. (No24)
   1.177e-05 prot_P20813 [extracellular] + pmet_HMR_2054 [endoplasmic reticulum] → 16alpha-hydroxyestrone [endoplasmic reticulum] + H2O [endoplasmic reticulum] + NADP+ [endoplasmic reticulum]
   Genes: CYP2B6

682. (No25)
   2.1786e-05 prot_P24903 [extracellular] + pmet_HMR_2054 [endoplasmic reticulum] → 16alpha-hydroxyestrone [endoplasmic reticulum] + H2O [endoplasmic reticulum] + NADP+ [endoplasmic reticulum]
   Genes: CYP2F1

683. (No26)
   2.1786e-05 prot_Q16696 [extracellular] + pmet_HMR_2054 [endoplasmic reticulum] → 16alpha-hydroxyestrone [endoplasmic reticulum] + H2O [endoplasmic reticulum] + NADP+ [endoplasmic reticulum]
   Genes: CYP2A13

684. (No27)
   2.1786e-05 prot_P20853 [extracellular] + pmet_HMR_2054 [endoplasmic reticulum] → 16alpha-hydroxyestrone [endoplasmic reticulum] + H2O [endoplasmic reticulum] + NADP+ [endoplasmic reticulum]
   Genes: CYP2A7

685. (No28)
   1.177e-05 prot_P11509 [extracellular] + pmet_HMR_2054 [endoplasmic reticulum] → 16alpha-hydroxyestrone [endoplasmic reticulum] + H2O [endoplasmic reticulum] + NADP+ [endoplasmic reticulum]
   Genes: CYP2A6

686. (No1)
   estrone [lysosome] + H+ [lysosome] + NADPH [lysosome] + O2 [lysosome] + 2.1786e-05 prot_P08684 [extracellular] → 2-hydroxyestrone [lysosome] + H2O [lysosome] + NADP+ [lysosome]
   Genes: CYP3A4

687. (arm)
   2-hydroxyestrone + H2O2 → pmet_HMR_2062  (lysosome)
   Genes: MPO or TPO or PRDX6 or EPX or LPO or ENSG00000277603

688. (No1)
   8.6806e-07 prot_P05164 [extracellular] + pmet_HMR_2062 [lysosome] → estrone-2,3-semiquinone [lysosome] + 2 H+ [lysosome] + H2O [lysosome]
   Genes: MPO

689. (reversible) (arm)
   estrone-2,3-semiquinone + 2 H+ + H2O → pmet_HMR_2062_REV  (lysosome)
   Genes: MPO or TPO or PRDX6 or EPX or LPO or ENSG00000277603

690. (reversible) (No1)
   8.6806e-07 prot_P05164 [extracellular] + pmet_HMR_2062_REV [lysosome] → 2-hydroxyestrone [lysosome] + H2O2 [lysosome]
   Genes: MPO

691. (reversible) (No2)
   8.0283e-06 prot_P07202 [extracellular] + pmet_HMR_2062_REV [lysosome] → 2-hydroxyestrone [lysosome] + H2O2 [lysosome]
   Genes: TPO

692. (reversible) (No3)
   1.3275e-08 prot_P30041 [extracellular] + pmet_HMR_2062_REV [lysosome] → 2-hydroxyestrone [lysosome] + H2O2 [lysosome]
   Genes: PRDX6

693. (reversible) (No4)
   2.0425e-05 prot_P11678 [extracellular] + pmet_HMR_2062_REV [lysosome] → 2-hydroxyestrone [lysosome] + H2O2 [lysosome]
   Genes: EPX

694. (reversible) (No5)
   2.0425e-05 prot_P22079 [extracellular] + pmet_HMR_2062_REV [lysosome] → 2-hydroxyestrone [lysosome] + H2O2 [lysosome]
   Genes: LPO

695. (No2)
   8.0283e-06 prot_P07202 [extracellular] + pmet_HMR_2062 [lysosome] → estrone-2,3-semiquinone [lysosome] + 2 H+ [lysosome] + H2O [lysosome]
   Genes: TPO

696. (No3)
   2.9026e-07 prot_P30041 [extracellular] + pmet_HMR_2062 [lysosome] → estrone-2,3-semiquinone [lysosome] + 2 H+ [lysosome] + H2O [lysosome]
   Genes: PRDX6

697. (No4)
   4.5314e-05 prot_P11678 [extracellular] + pmet_HMR_2062 [lysosome] → estrone-2,3-semiquinone [lysosome] + 2 H+ [lysosome] + H2O [lysosome]
   Genes: EPX

698. (No5)
   4.5314e-05 prot_P22079 [extracellular] + pmet_HMR_2062 [lysosome] → estrone-2,3-semiquinone [lysosome] + 2 H+ [lysosome] + H2O [lysosome]
   Genes: LPO

699. (No1)
   estrone [endoplasmic reticulum] + H+ [endoplasmic reticulum] + NADPH [endoplasmic reticulum] + O2 [endoplasmic reticulum] + 2.1786e-05 prot_P08684 [extracellular] → 2-hydroxyestrone [endoplasmic reticulum] + H2O [endoplasmic reticulum] + NADP+ [endoplasmic reticulum]
   Genes: CYP3A4

700. (arm)
   2-hydroxyestrone + SAM → pmet_HMR_2059  (endoplasmic reticulum)
   Genes: COMT or LRRC51 or TOMT

701. (No1)
   0.00028058 prot_P21964 [extracellular] + pmet_HMR_2059 [endoplasmic reticulum] → 2-methoxyestrone [endoplasmic reticulum] + H+ [endoplasmic reticulum] + SAH [endoplasmic reticulum]
   Genes: COMT

702. (reversible) (arm)
   2-methoxyestrone + H+ + SAH → pmet_HMR_2059_REV  (endoplasmic reticulum)
   Genes: COMT or LRRC51 or TOMT

703. (reversible) (No1)
   0.00028058 prot_P21964 [extracellular] + pmet_HMR_2059_REV [endoplasmic reticulum] → 2-hydroxyestrone [endoplasmic reticulum] + SAM [endoplasmic reticulum]
   Genes: COMT

704. (arm)
   2-hydroxyestrone + H2O2 → pmet_HMR_2063  (endoplasmic reticulum)
   Genes: MPO or TPO or PRDX6 or EPX or LPO or ENSG00000277603

705. (No1)
   8.6806e-07 prot_P05164 [extracellular] + pmet_HMR_2063 [endoplasmic reticulum] → estrone-2,3-semiquinone [endoplasmic reticulum] + 2 H+ [endoplasmic reticulum] + H2O [endoplasmic reticulum]
   Genes: MPO

706. (reversible) (arm)
   estrone-2,3-semiquinone + 2 H+ + H2O → pmet_HMR_2063_REV  (endoplasmic reticulum)
   Genes: MPO or TPO or PRDX6 or EPX or LPO or ENSG00000277603

707. (reversible) (No1)
   8.6806e-07 prot_P05164 [extracellular] + pmet_HMR_2063_REV [endoplasmic reticulum] → 2-hydroxyestrone [endoplasmic reticulum] + H2O2 [endoplasmic reticulum]
   Genes: MPO

708. (reversible) (No2)
   8.0283e-06 prot_P07202 [extracellular] + pmet_HMR_2063_REV [endoplasmic reticulum] → 2-hydroxyestrone [endoplasmic reticulum] + H2O2 [endoplasmic reticulum]
   Genes: TPO

709. (reversible) (No3)
   1.3275e-08 prot_P30041 [extracellular] + pmet_HMR_2063_REV [endoplasmic reticulum] → 2-hydroxyestrone [endoplasmic reticulum] + H2O2 [endoplasmic reticulum]
   Genes: PRDX6

710. (reversible) (No4)
   2.0425e-05 prot_P11678 [extracellular] + pmet_HMR_2063_REV [endoplasmic reticulum] → 2-hydroxyestrone [endoplasmic reticulum] + H2O2 [endoplasmic reticulum]
   Genes: EPX

711. (reversible) (No5)
   2.0425e-05 prot_P22079 [extracellular] + pmet_HMR_2063_REV [endoplasmic reticulum] → 2-hydroxyestrone [endoplasmic reticulum] + H2O2 [endoplasmic reticulum]
   Genes: LPO

712. (No2)
   8.0283e-06 prot_P07202 [extracellular] + pmet_HMR_2063 [endoplasmic reticulum] → estrone-2,3-semiquinone [endoplasmic reticulum] + 2 H+ [endoplasmic reticulum] + H2O [endoplasmic reticulum]
   Genes: TPO

713. (No3)
   2.9026e-07 prot_P30041 [extracellular] + pmet_HMR_2063 [endoplasmic reticulum] → estrone-2,3-semiquinone [endoplasmic reticulum] + 2 H+ [endoplasmic reticulum] + H2O [endoplasmic reticulum]
   Genes: PRDX6

714. (No4)
   4.5314e-05 prot_P11678 [extracellular] + pmet_HMR_2063 [endoplasmic reticulum] → estrone-2,3-semiquinone [endoplasmic reticulum] + 2 H+ [endoplasmic reticulum] + H2O [endoplasmic reticulum]
   Genes: EPX

715. (No5)
   4.5314e-05 prot_P22079 [extracellular] + pmet_HMR_2063 [endoplasmic reticulum] → estrone-2,3-semiquinone [endoplasmic reticulum] + 2 H+ [endoplasmic reticulum] + H2O [endoplasmic reticulum]
   Genes: LPO

716. (reversible) (No2)
   0.00028058 prot_Q8WZ04 [extracellular] + pmet_HMR_2059_REV [endoplasmic reticulum] → 2-hydroxyestrone [endoplasmic reticulum] + SAM [endoplasmic reticulum]
   Genes: LRRC51

717. (No2)
   0.00028058 prot_Q8WZ04 [extracellular] + pmet_HMR_2059 [endoplasmic reticulum] → 2-methoxyestrone [endoplasmic reticulum] + H+ [endoplasmic reticulum] + SAH [endoplasmic reticulum]
   Genes: LRRC51

718. (arm)
   2-hydroxyestrone-1-S-glutathione → pmet_HMR_2069  (mitochondria)
   Genes: MGST1 or GSTO2 or GSTP1 or MGST2 or GSTT2 or GSTZ1 or GSTT2B or GSTM1 or GSTM5 or GSTM3 or MGST3 or GSTO1 or HPGDS or GSTM4 or GSTA4 or GSTA3 or GSTA5 or GSTK1 or GSTM2 or GSTA1 or GSTA2 or GSTT1

719. (No1)
   2.8935e-08 prot_P10620 [extracellular] + pmet_HMR_2069 [mitochondria] → estrone-2,3-quinone [mitochondria] + GSH [mitochondria]
   Genes: MGST1

720. (reversible) (arm)
   estrone-2,3-quinone + GSH → pmet_HMR_2069_REV  (mitochondria)
   Genes: MGST1 or GSTO2 or GSTP1 or MGST2 or GSTT2 or GSTZ1 or GSTT2B or GSTM1 or GSTM5 or GSTM3 or MGST3 or GSTO1 or HPGDS or GSTM4 or GSTA4 or GSTA3 or GSTA5 or GSTK1 or GSTM2 or GSTA1 or GSTA2 or GSTT1

721. (reversible) (No1)
   2.0276e-07 prot_P10620 [extracellular] + pmet_HMR_2069_REV [mitochondria] → 2-hydroxyestrone-1-S-glutathione [mitochondria]
   Genes: MGST1

722. (reversible) (No2)
   2.0276e-07 prot_Q9H4Y5 [extracellular] + pmet_HMR_2069_REV [mitochondria] → 2-hydroxyestrone-1-S-glutathione [mitochondria]
   Genes: GSTO2

723. (reversible) (No3)
   2.0276e-07 prot_P09211 [extracellular] + pmet_HMR_2069_REV [mitochondria] → 2-hydroxyestrone-1-S-glutathione [mitochondria]
   Genes: GSTP1

724. (reversible) (No4)
   2.0276e-07 prot_Q99735 [extracellular] + pmet_HMR_2069_REV [mitochondria] → 2-hydroxyestrone-1-S-glutathione [mitochondria]
   Genes: MGST2

725. (reversible) (No5)
   2.0276e-07 prot_O43708 [extracellular] + pmet_HMR_2069_REV [mitochondria] → 2-hydroxyestrone-1-S-glutathione [mitochondria]
   Genes: GSTZ1

726. (reversible) (No6)
   2.0276e-07 prot_P0CG30 [extracellular] + pmet_HMR_2069_REV [mitochondria] → 2-hydroxyestrone-1-S-glutathione [mitochondria]
   Genes: GSTT2B

727. (reversible) (No7)
   2.0276e-07 prot_P09488 [extracellular] + pmet_HMR_2069_REV [mitochondria] → 2-hydroxyestrone-1-S-glutathione [mitochondria]
   Genes: GSTM1

728. (reversible) (No8)
   2.0276e-07 prot_P46439 [extracellular] + pmet_HMR_2069_REV [mitochondria] → 2-hydroxyestrone-1-S-glutathione [mitochondria]
   Genes: GSTM5

729. (reversible) (No9)
   2.0276e-07 prot_P21266 [extracellular] + pmet_HMR_2069_REV [mitochondria] → 2-hydroxyestrone-1-S-glutathione [mitochondria]
   Genes: GSTM3

730. (reversible) (No10)
   2.0276e-07 prot_O14880 [extracellular] + pmet_HMR_2069_REV [mitochondria] → 2-hydroxyestrone-1-S-glutathione [mitochondria]
   Genes: MGST3

731. (reversible) (No11)
   2.0276e-07 prot_P78417 [extracellular] + pmet_HMR_2069_REV [mitochondria] → 2-hydroxyestrone-1-S-glutathione [mitochondria]
   Genes: GSTO1

732. (reversible) (No12)
   2.0276e-07 prot_O60760 [extracellular] + pmet_HMR_2069_REV [mitochondria] → 2-hydroxyestrone-1-S-glutathione [mitochondria]
   Genes: HPGDS

733. (reversible) (No13)
   2.0276e-07 prot_Q03013 [extracellular] + pmet_HMR_2069_REV [mitochondria] → 2-hydroxyestrone-1-S-glutathione [mitochondria]
   Genes: GSTM4

734. (reversible) (No14)
   2.0276e-07 prot_O15217 [extracellular] + pmet_HMR_2069_REV [mitochondria] → 2-hydroxyestrone-1-S-glutathione [mitochondria]
   Genes: GSTA4

735. (reversible) (No15)
   2.0276e-07 prot_Q16772 [extracellular] + pmet_HMR_2069_REV [mitochondria] → 2-hydroxyestrone-1-S-glutathione [mitochondria]
   Genes: GSTA3

736. (reversible) (No16)
   2.0276e-07 prot_Q7RTV2 [extracellular] + pmet_HMR_2069_REV [mitochondria] → 2-hydroxyestrone-1-S-glutathione [mitochondria]
   Genes: GSTA5

737. (reversible) (No17)
   2.0276e-07 prot_Q9Y2Q3 [extracellular] + pmet_HMR_2069_REV [mitochondria] → 2-hydroxyestrone-1-S-glutathione [mitochondria]
   Genes: GSTK1

738. (reversible) (No18)
   2.0276e-07 prot_P28161 [extracellular] + pmet_HMR_2069_REV [mitochondria] → 2-hydroxyestrone-1-S-glutathione [mitochondria]
   Genes: GSTM2

739. (reversible) (No19)
   2.0276e-07 prot_P08263 [extracellular] + pmet_HMR_2069_REV [mitochondria] → 2-hydroxyestrone-1-S-glutathione [mitochondria]
   Genes: GSTA1

740. (reversible) (No20)
   2.0276e-07 prot_P09210 [extracellular] + pmet_HMR_2069_REV [mitochondria] → 2-hydroxyestrone-1-S-glutathione [mitochondria]
   Genes: GSTA2

741. (reversible) (No21)
   2.0276e-07 prot_P30711 [extracellular] + pmet_HMR_2069_REV [mitochondria] → 2-hydroxyestrone-1-S-glutathione [mitochondria]
   Genes: GSTT1

742. (reversible) (arm)
   estrone-2,3-quinone + GSH → pmet_HMR_2073_REV  (mitochondria)
   Genes: MGST1 or GSTO2 or GSTP1 or MGST2 or GSTT2 or GSTZ1 or GSTT2B or GSTM1 or GSTM5 or GSTM3 or MGST3 or GSTO1 or HPGDS or GSTM4 or GSTA4 or GSTA3 or GSTA5 or GSTK1 or GSTM2 or GSTA1 or GSTA2 or GSTT1

743. (reversible) (No1)
   2.0276e-07 prot_P10620 [extracellular] + pmet_HMR_2073_REV [mitochondria] → 2-hydroxyestrone-4-S-glutathione [mitochondria]
   Genes: MGST1

744. (arm)
   2-hydroxyestrone-4-S-glutathione → pmet_HMR_2073  (mitochondria)
   Genes: MGST1 or GSTO2 or GSTP1 or MGST2 or GSTT2 or GSTZ1 or GSTT2B or GSTM1 or GSTM5 or GSTM3 or MGST3 or GSTO1 or HPGDS or GSTM4 or GSTA4 or GSTA3 or GSTA5 or GSTK1 or GSTM2 or GSTA1 or GSTA2 or GSTT1

745. (No1)
   2.8935e-08 prot_P10620 [extracellular] + pmet_HMR_2073 [mitochondria] → estrone-2,3-quinone [mitochondria] + GSH [mitochondria]
   Genes: MGST1

746. (arm)
   17beta-estradiol-3,4-quinone + GSH → pmet_HMR_2096  (mitochondria)
   Genes: MGST1 or GSTO2 or GSTP1 or MGST2 or GSTT2 or GSTZ1 or GSTT2B or GSTM1 or GSTM5 or GSTM3 or MGST3 or GSTO1 or HPGDS or GSTM4 or GSTA4 or GSTA3 or GSTA5 or GSTK1 or GSTM2 or GSTA1 or GSTA2 or GSTT1

747. (No1)
   2.0276e-07 prot_P10620 [extracellular] + pmet_HMR_2096 [mitochondria] → 4-hydroxy-17beta-estradiol-2-S-glutathione [mitochondria]
   Genes: MGST1

748. (reversible) (arm)
   4-hydroxy-17beta-estradiol-2-S-glutathione → pmet_HMR_2096_REV  (mitochondria)
   Genes: MGST1 or GSTO2 or GSTP1 or MGST2 or GSTT2 or GSTZ1 or GSTT2B or GSTM1 or GSTM5 or GSTM3 or MGST3 or GSTO1 or HPGDS or GSTM4 or GSTA4 or GSTA3 or GSTA5 or GSTK1 or GSTM2 or GSTA1 or GSTA2 or GSTT1

749. (reversible) (No1)
   2.8935e-08 prot_P10620 [extracellular] + pmet_HMR_2096_REV [mitochondria] → 17beta-estradiol-3,4-quinone [mitochondria] + GSH [mitochondria]
   Genes: MGST1

750. (arm)
   17beta-estradiol-2,3-quinone + GSH → pmet_HMR_2107  (mitochondria)
   Genes: MGST1 or GSTO2 or GSTP1 or MGST2 or GSTT2 or GSTZ1 or GSTT2B or GSTM1 or GSTM5 or GSTM3 or MGST3 or GSTO1 or HPGDS or GSTM4 or GSTA4 or GSTA3 or GSTA5 or GSTK1 or GSTM2 or GSTA1 or GSTA2 or GSTT1

751. (No1)
   2.0276e-07 prot_P10620 [extracellular] + pmet_HMR_2107 [mitochondria] → 2-hydroxy-17beta-estradiol-4-S-glutathione [mitochondria]
   Genes: MGST1

752. (reversible) (arm)
   2-hydroxy-17beta-estradiol-4-S-glutathione → pmet_HMR_2107_REV  (mitochondria)
   Genes: MGST1 or GSTO2 or GSTP1 or MGST2 or GSTT2 or GSTZ1 or GSTT2B or GSTM1 or GSTM5 or GSTM3 or MGST3 or GSTO1 or HPGDS or GSTM4 or GSTA4 or GSTA3 or GSTA5 or GSTK1 or GSTM2 or GSTA1 or GSTA2 or GSTT1

753. (reversible) (No1)
   2.8935e-08 prot_P10620 [extracellular] + pmet_HMR_2107_REV [mitochondria] → 17beta-estradiol-2,3-quinone [mitochondria] + GSH [mitochondria]
   Genes: MGST1

754. (arm)
   17beta-estradiol-2,3-quinone + GSH → pmet_HMR_2111  (mitochondria)
   Genes: MGST1 or GSTO2 or GSTP1 or MGST2 or GSTT2 or GSTZ1 or GSTT2B or GSTM1 or GSTM5 or GSTM3 or MGST3 or GSTO1 or HPGDS or GSTM4 or GSTA4 or GSTA3 or GSTA5 or GSTK1 or GSTM2 or GSTA1 or GSTA2 or GSTT1

755. (No1)
   2.0276e-07 prot_P10620 [extracellular] + pmet_HMR_2111 [mitochondria] → 2-hydroxy-17beta-estradiol-1-S-glutathione [mitochondria]
   Genes: MGST1

756. (reversible) (arm)
   2-hydroxy-17beta-estradiol-1-S-glutathione → pmet_HMR_2111_REV  (mitochondria)
   Genes: MGST1 or GSTO2 or GSTP1 or MGST2 or GSTT2 or GSTZ1 or GSTT2B or GSTM1 or GSTM5 or GSTM3 or MGST3 or GSTO1 or HPGDS or GSTM4 or GSTA4 or GSTA3 or GSTA5 or GSTK1 or GSTM2 or GSTA1 or GSTA2 or GSTT1

757. (reversible) (No1)
   2.8935e-08 prot_P10620 [extracellular] + pmet_HMR_2111_REV [mitochondria] → 17beta-estradiol-2,3-quinone [mitochondria] + GSH [mitochondria]
   Genes: MGST1

758. (reversible) (arm)
   estrone-3,4-quinone + GSH → pmet_HMR_2084_REV  (mitochondria)
   Genes: MGST1 or GSTO2 or GSTP1 or MGST2 or GSTT2 or GSTZ1 or GSTT2B or GSTM1 or GSTM5 or GSTM3 or MGST3 or GSTO1 or HPGDS or GSTM4 or GSTA4 or GSTA3 or GSTA5 or GSTK1 or GSTM2 or GSTA1 or GSTA2 or GSTT1

759. (reversible) (No1)
   2.0276e-07 prot_P10620 [extracellular] + pmet_HMR_2084_REV [mitochondria] → 4-hydroxyestrone-2-S-glutathione [mitochondria]
   Genes: MGST1

760. (arm)
   4-hydroxyestrone-2-S-glutathione → pmet_HMR_2084  (mitochondria)
   Genes: MGST1 or GSTO2 or GSTP1 or MGST2 or GSTT2 or GSTZ1 or GSTT2B or GSTM1 or GSTM5 or GSTM3 or MGST3 or GSTO1 or HPGDS or GSTM4 or GSTA4 or GSTA3 or GSTA5 or GSTK1 or GSTM2 or GSTA1 or GSTA2 or GSTT1

761. (No1)
   2.8935e-08 prot_P10620 [extracellular] + pmet_HMR_2084 [mitochondria] → estrone-3,4-quinone [mitochondria] + GSH [mitochondria]
   Genes: MGST1

762. (No2)
   2.8935e-08 prot_Q9H4Y5 [extracellular] + pmet_HMR_2084 [mitochondria] → estrone-3,4-quinone [mitochondria] + GSH [mitochondria]
   Genes: GSTO2

763. (No3)
   2.8935e-08 prot_P09211 [extracellular] + pmet_HMR_2084 [mitochondria] → estrone-3,4-quinone [mitochondria] + GSH [mitochondria]
   Genes: GSTP1

764. (No4)
   2.8935e-08 prot_Q99735 [extracellular] + pmet_HMR_2084 [mitochondria] → estrone-3,4-quinone [mitochondria] + GSH [mitochondria]
   Genes: MGST2

765. (No5)
   2.8935e-08 prot_O43708 [extracellular] + pmet_HMR_2084 [mitochondria] → estrone-3,4-quinone [mitochondria] + GSH [mitochondria]
   Genes: GSTZ1

766. (No6)
   2.8935e-08 prot_P0CG30 [extracellular] + pmet_HMR_2084 [mitochondria] → estrone-3,4-quinone [mitochondria] + GSH [mitochondria]
   Genes: GSTT2B

767. (No7)
   2.8935e-08 prot_P09488 [extracellular] + pmet_HMR_2084 [mitochondria] → estrone-3,4-quinone [mitochondria] + GSH [mitochondria]
   Genes: GSTM1

768. (No8)
   2.8935e-08 prot_P46439 [extracellular] + pmet_HMR_2084 [mitochondria] → estrone-3,4-quinone [mitochondria] + GSH [mitochondria]
   Genes: GSTM5

769. (No9)
   2.8935e-08 prot_P21266 [extracellular] + pmet_HMR_2084 [mitochondria] → estrone-3,4-quinone [mitochondria] + GSH [mitochondria]
   Genes: GSTM3

770. (No10)
   2.8935e-08 prot_O14880 [extracellular] + pmet_HMR_2084 [mitochondria] → estrone-3,4-quinone [mitochondria] + GSH [mitochondria]
   Genes: MGST3

771. (No11)
   2.8935e-08 prot_P78417 [extracellular] + pmet_HMR_2084 [mitochondria] → estrone-3,4-quinone [mitochondria] + GSH [mitochondria]
   Genes: GSTO1

772. (No12)
   2.8935e-08 prot_O60760 [extracellular] + pmet_HMR_2084 [mitochondria] → estrone-3,4-quinone [mitochondria] + GSH [mitochondria]
   Genes: HPGDS

773. (No13)
   2.8935e-08 prot_Q03013 [extracellular] + pmet_HMR_2084 [mitochondria] → estrone-3,4-quinone [mitochondria] + GSH [mitochondria]
   Genes: GSTM4

774. (No14)
   2.8935e-08 prot_O15217 [extracellular] + pmet_HMR_2084 [mitochondria] → estrone-3,4-quinone [mitochondria] + GSH [mitochondria]
   Genes: GSTA4

775. (No15)
   2.8935e-08 prot_Q16772 [extracellular] + pmet_HMR_2084 [mitochondria] → estrone-3,4-quinone [mitochondria] + GSH [mitochondria]
   Genes: GSTA3

776. (No16)
   2.8935e-08 prot_Q7RTV2 [extracellular] + pmet_HMR_2084 [mitochondria] → estrone-3,4-quinone [mitochondria] + GSH [mitochondria]
   Genes: GSTA5

777. (No17)
   2.8935e-08 prot_Q9Y2Q3 [extracellular] + pmet_HMR_2084 [mitochondria] → estrone-3,4-quinone [mitochondria] + GSH [mitochondria]
   Genes: GSTK1

778. (No18)
   2.8935e-08 prot_P28161 [extracellular] + pmet_HMR_2084 [mitochondria] → estrone-3,4-quinone [mitochondria] + GSH [mitochondria]
   Genes: GSTM2

779. (No19)
   2.8935e-08 prot_P08263 [extracellular] + pmet_HMR_2084 [mitochondria] → estrone-3,4-quinone [mitochondria] + GSH [mitochondria]
   Genes: GSTA1

780. (No20)
   2.8935e-08 prot_P09210 [extracellular] + pmet_HMR_2084 [mitochondria] → estrone-3,4-quinone [mitochondria] + GSH [mitochondria]
   Genes: GSTA2

781. (No21)
   2.8935e-08 prot_P30711 [extracellular] + pmet_HMR_2084 [mitochondria] → estrone-3,4-quinone [mitochondria] + GSH [mitochondria]
   Genes: GSTT1

782. (reversible) (No2)
   2.0276e-07 prot_Q9H4Y5 [extracellular] + pmet_HMR_2084_REV [mitochondria] → 4-hydroxyestrone-2-S-glutathione [mitochondria]
   Genes: GSTO2

783. (reversible) (No3)
   2.0276e-07 prot_P09211 [extracellular] + pmet_HMR_2084_REV [mitochondria] → 4-hydroxyestrone-2-S-glutathione [mitochondria]
   Genes: GSTP1

784. (reversible) (No4)
   2.0276e-07 prot_Q99735 [extracellular] + pmet_HMR_2084_REV [mitochondria] → 4-hydroxyestrone-2-S-glutathione [mitochondria]
   Genes: MGST2

785. (reversible) (No5)
   2.0276e-07 prot_O43708 [extracellular] + pmet_HMR_2084_REV [mitochondria] → 4-hydroxyestrone-2-S-glutathione [mitochondria]
   Genes: GSTZ1

786. (reversible) (No6)
   2.0276e-07 prot_P0CG30 [extracellular] + pmet_HMR_2084_REV [mitochondria] → 4-hydroxyestrone-2-S-glutathione [mitochondria]
   Genes: GSTT2B

787. (reversible) (No7)
   2.0276e-07 prot_P09488 [extracellular] + pmet_HMR_2084_REV [mitochondria] → 4-hydroxyestrone-2-S-glutathione [mitochondria]
   Genes: GSTM1